# 2-Acyl-sn-glycero-3-phosphoethanolamine (N-C12:0) metabolism (SMP0677770)

Organism: Pseudomonas protogens Pf-5
Category: Metabolite Pathway / Metabolic
Propagated by homology from SMP0653513

## Summary
The metabolism of 1-Acyl-sn-glycero-3-phosphoethanolamine compounds represents a tightly coordinated sequence of biosynthetic and degradative processes that connect lipid metabolism with central carbon pathways such as glycolysis. The pathway typically begins with the formation of glycerol 3-phosphate, generated through the NADPH-dependent reduction of dihydroxyacetone phosphate (DHAP) by glycerol-3-phosphate dehydrogenase, linking the lipid pathway to glycolytic intermediates. This glycerol 3-phosphate then serves as a foundational scaffold for phospholipid biosynthesis. In the first acylation step, glycerol-3-phosphate acyltransferase transfers an acyl group from a corresponding acyl-CoA (such as lauroyl-, myristoyl-, or palmitoyl-CoA) to the sn-1 position, producing a lysophosphatidic acid (LysoPA) species. A second acyl chain, typically unsaturated, is added at the sn-2 position by 1-acylglycerol-3-phosphate O-acyltransferase, forming a fully acylated phosphatidic acid (PA). This PA is then activated by CDP-diglyceride synthetase using cytidine triphosphate (CTP) to yield CDP-diacylglycerol (CDP-DG), a key intermediate in the biosynthesis of phospholipids. Through the action of phosphatidylserine synthase, L-serine is incorporated to form phosphatidylserine (PS), which is subsequently decarboxylated by phosphatidylserine decarboxylase to produce phosphatidylethanolamine (PE). This PE can then undergo N-acylation of its ethanolamine headgroup, catalyzed by phospholipase A1, which transfers an additional acyl group (often saturated) from an acyl-CoA to form 1-Acyl-sn-glycero-3-phosphoethanolamine (N-acyl-PE). At this point, the N-acyl-PE molecule may function as a membrane-associated signaling or structural lipid. However, it can also be routed back into central metabolism. Glycerophosphoryl diester phosphodiesterase hydrolyzes the compound to yield 1-acyl-sn-glycerol 3-phosphate, ethanolamine, and a proton. The liberated ethanolamine is further catabolized by ethanolamine ammonia-lyase, which converts it into acetaldehyde and ammonia. Acetaldehyde is then oxidized by acetaldehyde dehydrogenase in the presence of NAD⁺ and Coenzyme A to form acetyl-CoA, a core metabolic intermediate that feeds directly into the TCA cycle or glycolysis via the acetyl-CoA.